Citrate cycle (TCA cycle) in Mediterraneibacter gnavus
Subsystem of 33038.0 (lanl/friendlyNets), a genome-scale metabolic model of Mediterraneibacter gnavus. It holds 7 reactions and 6 genes.
The model file names no subsystems; reactions are grouped by the subsystem or pathway that their identifiers have in BiGG, VMH, KEGG or MetaCyc, so a group may be only a fragment of its pathway.

- L-Malate <=> H2O + Fumarate in the cytosol. (S)-malate hydro-lyase (fumarate-forming) (EC 4.2.1.2), encoded by QRT30307.1 or QRT30306.1.
- Isocitrate + NADP <=> NADPH + H+ + Oxalosuccinate in the cytosol. Isocitrate:NADP+ oxidoreductase (decarboxylating) (EC 1.1.1.42), encoded by QRT31408.1.
- Oxalosuccinate + H+ => 2-Oxoglutarate + CO2 in the cytosol. oxalosuccinate carboxy-lyase (2-oxoglutarate-forming) (EC 1.1.1.42, 4.1.1.-), encoded by QRT31408.1.
- Isocitrate <=> cis-Aconitate + H2O in the cytosol. isocitrate hydro-lyase (cis-aconitate-forming) (EC 4.2.1.3), encoded by QRT30214.1.
- Citrate <=> H2O + cis-Aconitate in the cytosol. citrate hydro-lyase (cis-aconitate-forming) (EC 4.2.1.3, 4.2.1.4), encoded by QRT30214.1.
- H2O + Acetyl-CoA + Oxaloacetate => CoA + H+ + Citrate in the cytosol. acetyl-CoA:oxaloacetate C-acetyltransferase (thioester-hydrolysing) (EC 2.3.3.1, 2.3.3.16, 2.3.3.3), encoded by QRT30209.1 or QRT31406.1.
- ATP + CoA + Succinate => ADP + Phosphate + Succinyl-CoA in the cytosol. Succinate:CoA ligase (ADP-forming) (EC 6.2.1.5), no gene assigned.